One subsystem of P1_B4 (Mvgnu/glyclact), a genome-scale metabolic model of an organism or community that the file does not name: 13 reactions and 16 genes.
The model file names no subsystems; reactions are grouped by the subsystem or pathway that their identifiers have in BiGG, VMH, KEGG or MetaCyc, so a group may be only a fragment of its pathway.

- ATP + Alpha-D-Ribose 5-phosphate <=> AMP + H+ + 5-Phospho-alpha-D-ribose 1-diphosphate in the cytosol. Phosphoribosylpyrophosphate synthetase (EC 2.7.6.1), encoded by PKLBCIOL_05602.
- ATP + 5-Phospho-alpha-D-ribose 1-diphosphate => Diphosphate + 1-(5-Phosphoribosyl)-ATP in the cytosol. ATP phosphoribosyltransferase (EC 2.4.2.17), encoded by PKLBCIOL_03948.
- H2O + 1-(5-Phosphoribosyl)-ATP => H+ + Diphosphate + 1-(5-Phosphoribosyl)-AMP in the cytosol. Phosphoribosyl-ATP pyrophosphatase (EC 3.6.1.31), encoded by PKLBCIOL_03954 or PKLBCIOL_03955 or PKLBCIOL_05608.
- H2O + 1-(5-Phosphoribosyl)-AMP => 1-(5-Phosphoribosyl)-5-[(5-phosphoribosylamino)methylideneamino]imidazole-4-carboxamide in the cytosol. Phosphoribosyl-AMP cyclohydrolase (EC 3.5.4.19), encoded by PKLBCIOL_03954 or PKLBCIOL_03955.
- 1-(5-Phosphoribosyl)-5-[(5-phosphoribosylamino)methylideneamino]imidazole-4-carboxamide <=> 5-[(5-phospho-1-deoxyribulos-1-ylamino)methylideneamino]-1-(5-phosphoribosyl)imidazole-4-carboxamide in the cytosol. 1-(5-phosphoribosyl)-5-[(5-phosphoribosylamino)methylideneamino)imidazole-4-carboxamide isomerase (EC 5.3.1.16), encoded by PKLBCIOL_03952.
- L-Glutamine + 5-[(5-phospho-1-deoxyribulos-1-ylamino)methylideneamino]-1-(5-phosphoribosyl)imidazole-4-carboxamide => 5-Amino-1-(5-Phospho-D-ribosyl)imidazole-4-carboxamide + D-erythro-1-(Imidazol-4-yl)glycerol 3-phosphate + L-Glutamate + H+ in the cytosol. Imidazole-glycerol-3-phosphate synthase (EC 2.4.2.-, 4.1.3.-), encoded by PKLBCIOL_03953 or (PKLBCIOL_03951 and PKLBCIOL_03953).
- D-erythro-1-(Imidazol-4-yl)glycerol 3-phosphate => H2O + 3-(Imidazol-4-yl)-2-oxopropyl phosphate in the cytosol. Imidazoleglycerol-phosphate dehydratase (EC 4.2.1.19), encoded by PKLBCIOL_03950.
- L-Glutamate + 3-(Imidazol-4-yl)-2-oxopropyl phosphate => 2-Oxoglutarate + L-Histidinol phosphate in the cytosol. Histidinol-phosphate transaminase (EC 2.6.1.9), encoded by PKLBCIOL_05447.
- H2O + L-Histidinol phosphate => L-Histidinol + Phosphate in the cytosol. Histidinol-phosphatase (EC 3.1.3.15), encoded by PKLBCIOL_03956.
- H2O + L-Histidinol + 2 NAD+ => 3 H+ + L-Histidine + 2 NADH in the cytosol. Histidinol dehydrogenase (EC 1.1.1.23), encoded by PKLBCIOL_03949.
- L-Histidine => Ammonium + Urocanate in the cytosol. Histidase r (EC 4.3.1.3), encoded by PKLBCIOL_02749.
- H2O + Urocanate => 4-Imidazolone-5-propanoate in the cytosol. Urocanase (EC 4.2.1.49), encoded by PKLBCIOL_02750.
- 4-Imidazolone-5-propanoate + H2O => N-Formimidoyl-L-glutamate in the cytosol. Imidazolonepropionase (EC 3.5.2.7), encoded by PKLBCIOL_02238 or PKLBCIOL_04581.

Genes: PKLBCIOL_03948, PKLBCIOL_02749, PKLBCIOL_03949, PKLBCIOL_03956, PKLBCIOL_05447, PKLBCIOL_03953, PKLBCIOL_03951, PKLBCIOL_03950, PKLBCIOL_02238, PKLBCIOL_04581, PKLBCIOL_03954, PKLBCIOL_03955, PKLBCIOL_05608, PKLBCIOL_03952, PKLBCIOL_05602, PKLBCIOL_02750

Subsystem: Histidine metabolism